One subsystem of SRR9274875.asm1 (Gibbons-Lab/2021_microbiome_course_data), a genome-scale metabolic model of an organism or community that the file does not name: 14 reactions and 11 genes.
The model file names no subsystems; reactions are grouped by the subsystem or pathway that their identifiers have in BiGG, VMH, KEGG or MetaCyc, so a group may be only a fragment of its pathway.

1. Adenylate kinase (Inorganic triphosphate), EC 2.7.4.3
   AMP + Inorganic triphosphate <-> ADP + Diphosphate  (cytosol)
   Genes: k141_51_188

2. Adenylate kinase (Inorganic triphosphate)
   AMP + Inorganic triphosphate <-> ADP + Diphosphate  (cytosol)
   Genes: k141_51_188

3. NCAIR synthetase and NCAIR mutase
   5-amino-1-(5-phospho-D-ribosyl)imidazole + ATP + Bicarbonate -> 5-amino-1-(5-phospho-D-ribosyl)imidazole-4-carboxylate + ADP + H+ + Phosphate  (cytosol)
   Genes: k141_51_14 and k141_51_15

4. Aspartate carbamoyltransferase
   L-Aspartate + Carbamoyl phosphate -> N-Carbamoyl-L-aspartate + H+ + Phosphate  (cytosol)
   Genes: k141_35_52

5. CMP deaminase, EC 3.5.4.12
   CMP + H2O + H+ -> Ammonium + UMP  (cytosol)
   Genes: k141_51_122

6. CTP synthase  NH3, EC 6.3.4.2
   ATP + Ammonium + UTP -> ADP + CTP + 2 H+ + Phosphate  (cytosol)
   Genes: k141_35_105

7. Dihydoorotic acid dehydrogenase NAD
   (S)-Dihydroorotate + NAD+ -> H+ + NADH + Orotate  (cytosol)
   Genes: k141_35_47

8. Deoxyuridine kinase (ATP:Deoxyuridine)
   ATP + Deoxyuridine -> ADP + DUMP + H+  (cytosol)

9. Glutamyl-tRNA synthetase
   ATP + L-Glutamate + TRNA (Glu) -> AMP + L-Glutamyl-tRNA(Glu) + Diphosphate  (cytosol)
   Genes: k141_51_353

10. 5-Methylcytosine aminohydrolase, EC 3.5.4.1
   5-Methylcytosine + H2O + H+ -> Ammonium + Thymine  (cytosol)
   Genes: k141_39_10

11. NAD kinase dTTP
   DTTP + NAD+ <-> DTDP + NADP+ + H+  (cytosol)
   Genes: k141_14_134

12. Purine-nucleoside phosphorylase (Inosine)
   Inosine + Phosphate <-> Hypoxanthine + Alpha-D-Ribose 1-phosphate  (cytosol)

13. Pyrimidine-nucleoside phosphorylase (cytosine)
   Cytidine + Phosphate <-> Cytosine + Alpha-D-Ribose 1-phosphate  (cytosol)

14. ITP cytidine 5'-phosphotransferase
   Cytidine + ITP -> CMP + IDP + H+  (cytosol)
   Genes: k141_21_3

Genes: k141_51_188, k141_51_14, k141_51_15, k141_35_52, k141_51_122, k141_35_105, k141_35_47, k141_51_353, k141_39_10, k141_14_134, k141_21_3

Subsystem: Nucleotide Metabolism